AGORA2 Alistipes timonensis JC136: Lipopolysaccharide biosynthesis
Organism: Alistipes timonensis JC136
30 reactions and 10 genes.

reaction | equation | compartment | EC | gene rule | PMID
KDOPSr: 3-deoxy-D-manno-octulosonic-acid 8-phosphate synthease, reversible | D-Arabinose 5-phosphate + H2O + Phosphoenolpyruvate <-> 3-Deoxy-D-manno-octulosonate 8-phosphate + phosphate | cytosol | 2.5.1.55 | kdsA | -
KDOPP: 3-deoxy-manno-octulosonate-8-phosphatase | H2O + 3-Deoxy-D-manno-octulosonate 8-phosphate -> 3-Deoxy-D-manno-2-octulosonate + phosphate | cytosol | 3.1.3.45 | BLU78_RS05710 | -
KDOCT2: 3-deoxy-manno-octulosonate cytidylyltransferase | CTP + 3-Deoxy-D-manno-2-octulosonate -> CMP-3-deoxy-D-manno-octulosonate + Diphosphate | cytosol | 2.7.7.38 | kdsB | -
CDOSKT: 3-deoxy-D-manno-octulosonic acid transferase | CMP-3-deoxy-D-manno-octulosonate + KDO-lipid IV(A) <-> CMP + H+ + KDO(2)-lipid IV(A) | cytosol | 2.4.99.13 | BLU78_RS11705 | -
EDTXS1: Endotoxin Synthesis (lauroyl transferase) | Dodecanoyl-ACP (n-C12:0ACP) + KDO(2)-lipid IV(A) -> acyl carrier protein + KDO(2)-lipid IV(A) with laurate | cytosol | 2.3.1.- | BLU78_RS00070 | -
EDTXS2: Endotoxin Synthesis (myristoyl transferase) | KDO(2)-lipid IV(A) with laurate + Myristoyl-ACP (n-C14:0ACP) -> acyl carrier protein + KDO(2)-lipid (A) | cytosol | 2.3.1.- | - | -
HEPT1: heptosyltransferase I (LPS core synthesis) | ADP-L-glycero-D-manno-heptose + KDO(2)-lipid (A) -> ADP + H+ + heptosyl-kdo2-lipidA | cytosol | 2.4.1.- | - | -
HEPT2: heptosyltransferase II (LPS core synthesis) | ADP-L-glycero-D-manno-heptose + heptosyl-kdo2-lipidA -> ADP + H+ + heptosyl-heptosyl-kdo2-lipidA | cytosol | 2.4.1.- | - | -
HEPK1: LPS heptose kinase I (LPS core synthesis) | ATP + heptosyl-heptosyl-kdo2-lipidA -> ADP + H+ + phospho-heptosyl-heptosyl-kdo2-lipidA | cytosol | 2.7.1.166 | - | -
HEPT3: heptosyltransferase III (LPS core synthesis) | ADP-L-glycero-D-manno-heptose + phospho-heptosyl-heptosyl-kdo2-lipidA -> ADP + H+ + heptosyl-phospho-heptosyl-heptosyl-kdo2-lipidA | cytosol | 2.4.1.- | - | -
HEPK2: LPS heptose kinase II (LPS core synthesis) | ATP + heptosyl-phospho-heptosyl-heptosyl-kdo2-lipidA -> ADP + H+ + phospho-heptosyl-phospho-heptosyl-heptosyl-kdo2-lipidA | cytosol | 2.7.1.167 | - | -
MOAT3C: 3-deoxy-D-manno-octulosonic acid transferase III (LPS core biosynthesis) | CMP-3-deoxy-D-manno-octulosonate + phospho-heptosyl-phospho-heptosyl-heptosyl-kdo2-lipidA -> CMP + H+ + kdo-phospho-heptosyl-phospho-heptosyl-heptosyl-kdo2-lipidA | cytosol | 2.4.99.12 | - | -
RHAT1: rhamnosyltransferase I (LPS core biosynthesis) | dTDP-L-rhamnose + kdo-phospho-heptosyl-phospho-heptosyl-heptosyl-kdo2-lipidA -> dTDP + H+ + inner core oligosaccharide lipid A (E coli) | cytosol | 2.4.1.- | - | -
GLCTR1: glucosyltransferase I (LPS core synthesis) | inner core oligosaccharide lipid A (E coli) + UDPglucose -> glucosyl-inner core oligosaccharide lipid A + H+ + UDP | cytosol | 2.4.1.- | - | -
GALT1: galactosyltransferase I (LPS core synthesis) | glucosyl-inner core oligosaccharide lipid A + UDPglucose -> galactosyl-glucosyl-inner core oligosaccharide lipid A + H+ + UDP | cytosol | 2.4.1.- | - | -
GLCTR2: glucosyltransferase II (LPS core synthesis) | galactosyl-glucosyl-inner core oligosaccharide lipid A + UDPglucose -> glucosyl-galactosyl-glucosyl-inner core oligosaccharide lipid A + H+ + UDP | cytosol | 2.4.1.- | - | -
GLCTR3: glucosyltransferase III (LPS core synthesis) | glucosyl-galactosyl-glucosyl-inner core oligosaccharide lipid A + UDPglucose -> glucosyl-glucosyl-galactosyl-glucosyl-inner core oligosaccharide lipid A + H+ + UDP | cytosol | 2.4.1.- | - | -
HEPT4: heptosyltransferase IV (LPS core synthesis) | ADP-L-glycero-D-manno-heptose + glucosyl-glucosyl-galactosyl-glucosyl-inner core oligosaccharide lipid A -> ADP + core oligosaccharide lipid A + H+ | cytosol | 2.4.1.56 | - | -
MOAT: 3-deoxy-D-manno-octulosonic acid transferase | CMP-3-deoxy-D-manno-octulosonate + 2,3,23-Tetrakis(beta-hydroxymyristoyl)-D-glucosaminyl-1,6-beta-D-glucosamine 1,4-bisphosphate -> CMP + H+ + KDO-lipid IV(A) | cytosol | 2.4.99.12 | BLU78_RS11705 | -
S7PIr: sedoheptulose 7-phosphate isomerase (reversible) | Sedoheptulose 7-phosphate <-> D-Glycero-D-manno-heptose 7-phosphate | cytosol | 5.3.1.- | - | -
GMHEPK: D-glycero-D-manno-heptose 7-phosphate kinase | ATP + D-Glycero-D-manno-heptose 7-phosphate -> ADP + D-Glycero-D-manno-heptose 1,7-bisphosphate + H+ | cytosol | 2.7.1.167, 2.7.7.70 | - | -
GMHEPPA: D-glycero-D-manno-heptose 1,7-bisphosphate phosphatase | D-Glycero-D-manno-heptose 1,7-bisphosphate + H2O -> D-Glycero-D-manno-heptose 1-phosphate + phosphate | cytosol | 3.1.3.82, 3.1.3.83 | - | -
GMHEPAT: D-glycero-D-manno-hepose 1-phosphate adenyltransferase | ATP + D-Glycero-D-manno-heptose 1-phosphate + H+ -> ADP-D-glycero-D-manno-heptose + Diphosphate | cytosol | 2.7.1.167, 2.7.7.70 | - | -
AGMHE: ADP-D-glycero-D-manno-heptose epimerase | ADP-D-glycero-D-manno-heptose -> ADP-L-glycero-D-manno-heptose | cytosol | 5.1.3.20 | - | -
TDPDRRr: dTDP-4-dehydrorhamnose reductase, reversible | dTDP-4-dehydro-6-deoxy-L-mannose(2-) + H+ + NADPH <-> dTDP-L-rhamnose + NADP+ | cytosol | 1.1.1.133 | rfbD or rfbD or rfbD | -
UHGADA: UDP-3-O-acetylglucosamine deacetylase | H2O + UDP-3-O-(3-hydroxytetradecanoyl)-N-acetylglucosamine -> Acetate + UDP-3-O-(3-hydroxytetradecanoyl)-D-glucosamine | cytosol | 3.5.1.108 | - | -
U23GAAT: UDP-3-O-(3-hydroxymyristoyl)glucosamine acyltransferase | (R)-3-Hydroxytetradecanoyl-[acyl-carrier protein] + UDP-3-O-(3-hydroxytetradecanoyl)-D-glucosamine -> acyl carrier protein + H+ + UDP-2,3-bis(3-hydroxytetradecanoyl)glucosamine | cytosol | 2.3.1.191 | lpxD | -
LPADSS: Lipid A disaccaride synthase | 2,3-Bis(3-hydroxytetradecanoyl)-beta-D-glucosaminyl 1-phosphate + UDP-2,3-bis(3-hydroxytetradecanoyl)glucosamine -> H+ + Lipid A Disaccharide + UDP | cytosol | 2.4.1.182 | lpxB | -
TDSK: Tetraacyldisaccharide 4kinase | ATP + Lipid A Disaccharide -> ADP + H+ + 2,3,23-Tetrakis(beta-hydroxymyristoyl)-D-glucosaminyl-1,6-beta-D-glucosamine 1,4-bisphosphate | cytosol | 2.7.1.130 | lpxK | -
USHD: UDP-sugar hydrolase | H2O + UDP-2,3-bis(3-hydroxytetradecanoyl)glucosamine -> 2 H+ + 2,3-Bis(3-hydroxytetradecanoyl)-beta-D-glucosaminyl 1-phosphate + UMP | cytosol | 3.6.1.45 | BLU78_RS10130 | -

Genes: BLU78_RS11705, BLU78_RS00070, kdsB, BLU78_RS05710, kdsA, lpxB, rfbD, lpxK, lpxD, BLU78_RS10130